Lysine metabolism in Yersinia pseudotuberculosis B 7195
Subsystem of AGORA2 Yersinia pseudotuberculosis B 7195, a genome-scale metabolic model of Yersinia pseudotuberculosis B 7195, version 2.01. It holds 17 reactions and 22 genes.

- N2-Acetyl-L-aminoadipyl-delta-phosphate + Nicotinamide adenine dinucleotide phosphate - reduced => N2-Acetyl-L-aminoadipate semialdehyde + Nicotinamide adenine dinucleotide phosphate + hydrogenphosphate in the cytosol. Lysine biosynthesis AAA pathway 2/AcetylCoA to Lysine, encoded by QZ51_RS02825 or EL213_RS06985 or asd.
- Water + Lysopine + Nicotinamide adenine dinucleotide phosphate <=> proton + L-lysine + Nicotinamide adenine dinucleotide phosphate - reduced + Pyruvate in the cytosol. N2-(D-1-carboxylethyl)-L-lysine:NADP+ oxidoreductase (L-lysine-forming), encoded by WP_011192974.1 or QZ51_RS06075.
- L-lysine <=> (3S)-3,6-Diaminohexanoate in the cytosol. Lysine 2,3-aminomutase (EC 5.4.3.2), encoded by QZ51_RS16985.
- proton + L-lysine => 1,5-Diaminopentane + Carbon dioxide in the cytosol. lysine decarboxylase (EC 4.1.1.18), encoded by EL213_RS13890 or speA.
- L-lysine <=> D-lysine in the cytosol. Lysine racemase, encoded by QZ51_RS13925 or QZ51_RS09865.
- D-lysine <=> 2,5-Diaminohexanoate in the cytosol. D-2,6-Diaminohexanoic acid 5,6-aminomutase, encoded by hemL.
- L-Aspartate 4-semialdehyde + Pyruvate <=> 4-hydroxy-tetrahydrodipicolinate + Water + proton in the cytosol. 4-hydroxy-tetrahydrodipicolinate synthase, encoded by 1324587.3.3067.peg.
- 4-hydroxy-tetrahydrodipicolinate + proton + Nicotinamide adenine dinucleotide - reduced <=> Water + Nicotinamide adenine dinucleotide + 2,3,4,5-Tetrahydrodipicolinate in the cytosol. 4-hydroxy-tetrahydrodipicolinate reductase, encoded by 1324587.3.1872.peg.
- Water + Succinyl-CoA + 2,3,4,5-Tetrahydrodipicolinate => Coenzyme A + N-Succinyl-2-L-amino-6-oxoheptanedioate in the cytosol. tetrahydrodipicolinate succinylase (EC 2.3.1.117), encoded by 1324587.3.1193.peg.
- 2-Oxoglutarate + N-Succinyl-LL-2,6-diaminoheptanedioate <=> L-glutamate + N-Succinyl-2-L-amino-6-oxoheptanedioate in the cytosol. succinyldiaminopimelate transaminase (EC 2.6.1.17), encoded by 1324587.3.1007_8.peg.
- Water + Nicotinamide adenine dinucleotide + L-saccharopinate(1-) <=> L-allysine + L-glutamate + proton + Nicotinamide adenine dinucleotide - reduced in the cytosol. N6-(L-1,3-Dicarboxypropyl)-L-lysine:NAD+ oxidoreductase, encoded by WP_032465885.1.
- Water + N6-Acetyl-LL-2,6-diaminoheptanedioate <=> LL-2,6-Diaminoheptanedioate + Acetate in the cytosol. N-acetyl-L,L-diaminopimelate deacetylase (EC 3.5.1.47), encoded by 1324587.3.4283_17.peg.
- LL-2,6-Diaminoheptanedioate <=> meso-2,6-Diaminoheptanedioate in the cytosol. diaminopimelate epimerase (EC 5.1.1.7), encoded by QZ51_RS20420 or dapF.
- meso-2,6-Diaminoheptanedioate + proton => Carbon dioxide + L-lysine in the cytosol. diaminopimelate decarboxylase (EC 4.1.1.20), encoded by 1324587.3.2371_21.peg.
- S-Adenosyl-L-methionine + Peptidyl-L-lysine => Protein N6-Methyl-L-Lysine + S-Adenosyl-L-homocysteine in the cytosol. HMR 6975 (EC 2.1.1.43), encoded by QZ51_RS07860.
- Protein N6-Methyl-L-Lysine + S-Adenosyl-L-methionine => Protein N6,N6-dimethyl-L-lysine + S-Adenosyl-L-homocysteine in the cytosol. S-Adenosyl-L-Methionine:Cytochrome-C-L-Lysine N6-Methyltransferase (EC 2.1.1.43), encoded by QZ51_RS07860.
- Water + N-Succinyl-LL-2,6-diaminoheptanedioate => LL-2,6-Diaminoheptanedioate + Succinate in the cytosol. succinyl-diaminopimelate desuccinylase (EC 3.5.1.18), encoded by 1324587.3.3059.peg.